Path2Models BMID000000140667: Tryptophan metabolism
Organism: Desulfotomaculum acetoxidans (strain ATCC 49208 / DSM 771 / VKM B-1644)
10 reactions and 12 genes.
The model assigns no subsystems; reactions are grouped by the KEGG pathway of their KEGG reaction, so a group may be only a fragment of its pathway. Arrows are two-way because the pipeline did not curate directions.

- CoA + acetoacetyl-CoA(4-) ⇌ 2 acetyl-CoA(4-) in the intracellular. Acetyl-CoA:acetyl-CoA C-acetyltransferase (EC 2.3.1.16, 2.3.1.9), encoded by Dtox_1701 or Dtox_3319. KEGG R00238.
- H2O + N-formylanthranilate ⇌ H(+) + anthranilate + formate in the intracellular. N-Formylanthranilate amidohydrolase (EC 3.5.1.9), encoded by Dtox_1259. KEGG R00988.
- H(+) + L-kynurenine zwitterion + formate ⇌ N-formyl-L-kynurenine zwitterion + H2O in the intracellular. N-Formyl-L-kynurenine amidohydrolase (EC 3.5.1.9), encoded by Dtox_1259. KEGG R01959.
- H2O + 5-hydroxy-N-formylkynurenine ⇌ H(+) + 5-hydroxy-L-kynurenine + formate in the intracellular. Aryl-formylamine amidohydrolase (EC 3.5.1.9), encoded by Dtox_1259. KEGG R04911.
- 2 H(+) + 2 hydrogen peroxide + 2 superoxide + Cinnavalininate ⇌ 2 3-hydroxyanthranilate + 4 dioxygen in the intracellular. R02670 (EC 1.11.1.21, 1.11.1.6), encoded by Dtox_0871. KEGG R02670.
- H2O + crotonoyl-CoA(4-) ⇌ (S)-3-hydroxybutanoyl-CoA(4-) in the intracellular. (S)-3-Hydroxybutanoyl-CoA hydro-lyase (EC 4.2.1.-, 4.2.1.116, 4.2.1.17, 4.2.1.55), encoded by Dtox_1703 or MetaCyc_GHUF_1750_MONOMER. KEGG R03026.
- H(+) + NADH(2-) + acetoacetyl-CoA(4-) ⇌ (S)-3-hydroxybutanoyl-CoA(4-) + NAD(+) in the intracellular. (S)-3-Hydroxybutanoyl-CoA:NAD+ oxidoreductase (EC 1.1.1.157, 1.1.1.211, 1.1.1.35), encoded by Dtox_1702. KEGG R01975.
- H(+) + indole-3-acetonitrile + 2 H2O ⇌ H(+) + NH4(+) + indole-3-acetate in the intracellular. 3-Indoleacetonitrile aminohydrolase (EC 3.5.5.1), encoded by MetaCyc_GHUF_1782_MONOMER or MetaCyc_GHUF_1855_MONOMER or MetaCyc_GHUF_2046_MONOMER or MetaCyc_GHUF_3700_MONOMER. KEGG R03093.
- H2O + indole-3-acetamide ⇌ NH4(+) + indole-3-acetate in the intracellular. Indole-3-acetamide amidohydrolase (EC 3.5.1.4), encoded by MetaCyc_GHUF_784_MONOMER. KEGG R03096.
- H2O + quinolinate(2-) ⇌ cis,cis-2-amino-3-(3-oxoprop-1-enyl)but-2-enedioate in the intracellular. R04293, no gene assigned. KEGG R04293.

Genes: Dtox_1701, Dtox_3319, Dtox_1259, Dtox_0871, Dtox_1703, MetaCyc_GHUF_1750_MONOMER, Dtox_1702, MetaCyc_GHUF_1782_MONOMER, MetaCyc_GHUF_1855_MONOMER, MetaCyc_GHUF_2046_MONOMER, MetaCyc_GHUF_3700_MONOMER, MetaCyc_GHUF_784_MONOMER